Metabolic pathways - Streptomyces sp. CFMR 7 (part 7 of 9)
KEGG pathway scz01100
Organism: Streptomyces sp. CFMR 7 (Prokaryotes > Bacteria > Actinomycetota > Streptomyces)
Genes are placed on KEGG's reference pathway by orthology. The organism may not use every step.

[Further reactions]
* trans,trans-Farnesyl diphosphate <=> (1E,4S,5E,7R)-Germacra-1(10),5-dien-11-ol. trans,trans-Farnesyl diphosphate + H2O <=> (1E,4S,5E,7R)-Germacra-1(10),5-dien-11-ol + Diphosphate (R07647, EC 4.2.3.22). Catalysed by germacradienol/geosmin synthase: ABE83_34050.
* 2-Hydroxy-2,4-pentadienoate <=> 2-Hydroxy-6-oxonona-2,4-diene-1,9-dioate. 2-Hydroxy-2,4-pentadienoate + Succinate <=> 2-Hydroxy-6-oxonona-2,4-diene-1,9-dioate + H2O (R02603, EC 3.7.1.14). Catalysed by 2-hydroxy-6-oxonona-2,4-dienedioate hydrolase: ABE83_01955.
* 2-Methylpropanoyl-CoA <=> 2-Methylprop-2-enoyl-CoA. 2-Methylpropanoyl-CoA + Acceptor <=> 2-Methylprop-2-enoyl-CoA + Reduced acceptor (R02661, EC 1.3.8.5, 1.3.8.7). Catalysed by acyl-CoA dehydrogenase: ABE83_03390, ABE83_06695, ABE83_07930, ABE83_29590, ABE83_32135; short-chain 2-methylacyl-CoA dehydrogenase: ABE83_24135.
* 2-Methylprop-2-enoyl-CoA <=> (S)-3-Hydroxyisobutyryl-CoA. 2-Methylprop-2-enoyl-CoA + H2O <=> (S)-3-Hydroxyisobutyryl-CoA (R04224, EC 4.2.1.17). Catalysed by enoyl-CoA hydratase: ABE83_05030, ABE83_10310; 3-hydroxyacyl-CoA dehydrogenase / enoyl-CoA hydratase / 3-hydroxybutyryl-CoA epimerase: ABE83_03825, ABE83_07220, ABE83_07960.
* (S)-3-Hydroxyisobutyrate <=> (S)-Methylmalonate semialdehyde. (S)-3-Hydroxyisobutyrate + NAD+ <=> (S)-Methylmalonate semialdehyde + NADH + H+ (R05066, EC 1.1.1.31). Catalysed by 3-hydroxyisobutyrate dehydrogenase: ABE83_05025.
* (S)-Methylmalonate semialdehyde <=> Propanoyl-CoA. (S)-Methylmalonate semialdehyde + CoA + NAD+ <=> Propanoyl-CoA + CO2 + NADH + H+ (R00935, EC 1.2.1.27). Catalysed by malonate-semialdehyde dehydrogenase (acetylating) / methylmalonate-semialdehyde dehydrogenase: ABE83_05010, ABE83_24625.
* (S)-Methylmalonate semialdehyde <=> Methylmalonate. (S)-Methylmalonate semialdehyde + NAD+ + H2O <=> Methylmalonate + NADH + H+ (R03869, EC 1.2.1.3). Catalysed by aldehyde dehydrogenase (NAD+): ABE83_12820, ABE83_20350, ABE83_20545, ABE83_24895, ABE83_26285, ABE83_29505, ABE83_30755.
* (S)-Methylmalonate semialdehyde <=> L-3-Aminoisobutanoate. L-3-Aminoisobutanoate + 2-Oxoglutarate <=> (S)-Methylmalonate semialdehyde + L-Glutamate (R04188, EC 2.6.1.22). Catalysed by 4-aminobutyrate aminotransferase / (S)-3-amino-2-methylpropionate transaminase / 5-aminovalerate transaminase: ABE83_09040.
* 2-Methylpropanoyl-CoA <=> [Dihydrolipoyllysine-residue (2-methylpropanoyl)transferase] S-(2-methylpropanoyl)dihydrolipoyllysine. 2-Methylpropanoyl-CoA + Enzyme N6-(dihydrolipoyl)lysine <=> CoA + [Dihydrolipoyllysine-residue (2-methylpropanoyl)transferase] S-(2-methylpropanoyl)dihydrolipoyllysine (R02662, EC 2.3.1.168). Catalysed by 2-oxoisovalerate dehydrogenase E2 component (dihydrolipoyl transacylase): ABE83_10120, ABE83_18505, ABE83_18590.
* Phenylpyruvate <=> 2-Hydroxyphenylacetate. Phenylpyruvate + Oxygen <=> 2-Hydroxyphenylacetate + CO2 (R01372, EC 1.13.11.27). Catalysed by 4-hydroxyphenylpyruvate dioxygenase: ABE83_23370.
* 2-Phenylacetamide <=> Phenylacetic acid. 2-Phenylacetamide + H2O <=> Phenylacetic acid + Ammonia (R02540, EC 3.5.1.4). Catalysed by amidase: ABE83_05065, ABE83_16565.
* Maleylpyruvate <=> 3-Fumarylpyruvate (R03868, EC 5.2.1.4). Catalysed by maleylpyruvate isomerase: ABE83_28280.
* L-Phenylalanine <=> 2-Phenylacetamide. L-Phenylalanine + Oxygen <=> 2-Phenylacetamide + CO2 (R00698, EC 1.11.1.21). Catalysed by catalase-peroxidase: ABE83_31905.
* L-Tyrosine + 3,4-Dihydroxy-L-phenylalanine <=> Dopaquinone. 3,4-Dihydroxy-L-phenylalanine + L-Tyrosine + Oxygen <=> Dopaquinone + 3,4-Dihydroxy-L-phenylalanine + H2O (R02078, EC 1.14.18.1). Catalysed by tyrosinase: ABE83_01635, ABE83_33420.
* Mandelonitrile <=> Prunasin. Prunasin + H2O <=> Mandelonitrile + D-Glucose (R02558, EC 3.2.1.21). Catalysed by beta-glucosidase: ABE83_09700, ABE83_15265, ABE83_25965; beta-glucosidase: ABE83_02600, ABE83_06105, ABE83_09705, ABE83_15725, ABE83_23990.
* Prunasin <=> Amygdalin. Prunasin + D-Glucose <=> Amygdalin + H2O (R02985, EC 3.2.1.21). Catalysed by beta-glucosidase: ABE83_09700, ABE83_15265, ABE83_25965; beta-glucosidase: ABE83_02600, ABE83_06105, ABE83_09705, ABE83_15725, ABE83_23990.
* Quercetin <=> Isoquercitrin. Isoquercitrin + H2O <=> Quercetin + beta-D-Glucose (R13065, EC 3.2.1.21). Catalysed by beta-glucosidase: ABE83_09700, ABE83_15265, ABE83_25965; beta-glucosidase: ABE83_02600, ABE83_06105, ABE83_09705, ABE83_15725, ABE83_23990.
* 4-Coumaryl alcohol <=> p-Hydroxyphenyl lignin (R04007, EC 1.11.1.21). Catalysed by catalase-peroxidase: ABE83_31905.
* Coniferyl alcohol <=> Guaiacyl lignin (R02596, EC 1.11.1.21). Catalysed by catalase-peroxidase: ABE83_31905.
* Sinapyl alcohol <=> Syringyl lignin (R03919, EC 1.11.1.21). Catalysed by catalase-peroxidase: ABE83_31905.
* Itaconate <=> Itaconyl-CoA. ATP + Itaconate + CoA <=> ADP + Orthophosphate + Itaconyl-CoA (R02404, EC 6.2.1.5). Catalysed by succinyl-CoA synthetase alpha subunit: ABE83_13310; succinyl-CoA synthetase beta subunit: ABE83_13315.
* 2-Deoxy-5-keto-D-gluconic acid 6-phosphate <=> 2-Deoxy-5-keto-D-gluconic acid. 2-Deoxy-5-keto-D-gluconic acid + ATP <=> 2-Deoxy-5-keto-D-gluconic acid 6-phosphate + ADP (R05661, EC 2.7.1.92). Catalysed by 5-dehydro-2-deoxygluconokinase: ABE83_24605.
* D-Fructose 6-phosphate <=> D-Fructose 1,6-bisphosphate. Diphosphate + D-Fructose 6-phosphate <=> Orthophosphate + D-Fructose 1,6-bisphosphate (R00764, EC 2.7.1.90). Catalysed by ATP-dependent phosphofructokinase / diphosphate-dependent phosphofructokinase: ABE83_10425, ABE83_31685.
* D-Ribulose 5-phosphate <=> D-Ribitol 5-phosphate. D-Ribitol 5-phosphate + NADP+ <=> D-Ribulose 5-phosphate + NADPH + H+ (R01525, EC 1.1.1.405). Catalysed by ribitol-5-phosphate 2-dehydrogenase (NADP+) / D-ribitol-5-phosphate cytidylyltransferase: ABE83_25180.
* GTP <=> Guanosine 3'-diphosphate 5'-triphosphate. ATP + GTP <=> AMP + Guanosine 3'-diphosphate 5'-triphosphate (R00429, EC 2.7.6.5). Catalysed by GTP diphosphokinase / guanosine-3',5'-bis(diphosphate) 3'-diphosphatase: ABE83_08510, ABE83_30530.
* Guanosine 3'-diphosphate 5'-triphosphate <=> Guanosine 3',5'-bis(diphosphate). Guanosine 3'-diphosphate 5'-triphosphate + H2O <=> Guanosine 3',5'-bis(diphosphate) + Orthophosphate (R03409, EC 3.6.1.11, 3.6.1.40). Catalysed by exopolyphosphatase / guanosine-5'-triphosphate,3'-diphosphate pyrophosphatase: ABE83_20850, ABE83_22565.
* Guanosine 3',5'-bis(diphosphate) <=> GDP. Guanosine 3',5'-bis(diphosphate) + H2O <=> GDP + Diphosphate (R00336, EC 3.1.7.2). Catalysed by GTP diphosphokinase / guanosine-3',5'-bis(diphosphate) 3'-diphosphatase: ABE83_08510, ABE83_30530.
* GDP <=> GTP. GTP + Pyruvate <=> GDP + Phosphoenolpyruvate (R00430, EC 2.7.1.40). Catalysed by pyruvate kinase: ABE83_10440, ABE83_28050.
* GTP <=> 3',5'-Cyclic GMP. GTP <=> 3',5'-Cyclic GMP + Diphosphate (R00434, EC 4.6.1.1). Catalysed by adenylate cyclase: ABE83_12745; adenylate cyclase, class 2: ABE83_15745.
* Guanine <=> GMP. GMP + Diphosphate <=> Guanine + 5-Phospho-alpha-D-ribose 1-diphosphate (R01229, EC 2.4.2.8). Catalysed by hypoxanthine phosphoribosyltransferase: ABE83_20615.
* Xanthine <=> Xanthosine 5'-phosphate. Xanthosine 5'-phosphate + Diphosphate <=> Xanthine + 5-Phospho-alpha-D-ribose 1-diphosphate (R02142, EC 2.4.2.8). Catalysed by hypoxanthine phosphoribosyltransferase: ABE83_20615.
* Xanthosine 5'-phosphate <=> Xanthosine. Xanthosine 5'-phosphate + H2O <=> Xanthosine + Orthophosphate (R02719, EC 3.1.3.5). Catalysed by 5'-nucleotidase: ABE83_16580; 5'-nucleotidase: ABE83_23800.
* Xanthosine <=> Xanthine. Xanthosine + Orthophosphate <=> Xanthine + alpha-D-Ribose 1-phosphate (R02297, EC 2.4.2.1). Catalysed by purine-nucleoside phosphorylase: ABE83_12800.
* dGTP <=> dGMP. dGTP + H2O <=> dGMP + Diphosphate (R01855, EC 3.6.1.-). Catalysed by XTP/dITP diphosphohydrolase: ABE83_23505.
* dGTP <=> Deoxyguanosine. dGTP + H2O <=> Deoxyguanosine + Triphosphate (R01856, EC 3.1.5.1). Catalysed by dGTPase: ABE83_25820.
* Deoxyguanosine <=> dGMP. dGMP + H2O <=> Deoxyguanosine + Orthophosphate (R01968, EC 3.1.3.5). Catalysed by 5'-nucleotidase: ABE83_16580; 5'-nucleotidase: ABE83_23800.
* Deoxyguanosine <=> Guanine. Deoxyguanosine + Orthophosphate <=> Guanine + 2-Deoxy-D-ribose 1-phosphate (R01969, EC 2.4.2.1). Catalysed by purine-nucleoside phosphorylase: ABE83_12800.
* Tetrahydrofolate <=> 10-Formyltetrahydrofolate. 10-Formyltetrahydrofolate + H2O <=> Formate + Tetrahydrofolate (R00944, EC 3.5.1.10). Catalysed by formyltetrahydrofolate deformylase: purU (ABE83_14805).
* Folinic acid <=> 5,10-Methenyltetrahydrofolate. ATP + Folinic acid + H+ <=> ADP + Orthophosphate + 5,10-Methenyltetrahydrofolate (R02301, EC 6.3.3.2). Catalysed by 5-formyltetrahydrofolate cyclo-ligase: ABE83_21880.
* Tetrahydrofolate <=> 10-Formyltetrahydrofolate. L-Methionyl-tRNA + 10-Formyltetrahydrofolate <=> Tetrahydrofolate + N-Formylmethionyl-tRNA (R03940, EC 2.1.2.9). Catalysed by methionyl-tRNA formyltransferase: ABE83_02185, ABE83_30725.
* Tetrahydrofolate <=> 5,10-Methenyltetrahydrofolate. 5'-Phosphoribosylglycinamide + 5,10-Methenyltetrahydrofolate + H2O <=> 5'-Phosphoribosyl-N-formylglycinamide + Tetrahydrofolate (R04326, EC 2.1.2.2). Catalysed by phosphoribosylglycinamide formyltransferase 1: ABE83_13290.
* L-Methionine <=> Methanethiol. O-Acetyl-L-homoserine + Methanethiol <=> L-Methionine + Acetate (R00651, EC 2.5.1.49). Catalysed by O-acetylhomoserine (thiol)-lyase: ABE83_33085.
* Thiosulfate <=> Sulfite. Thiosulfate + Cyanide ion <=> Sulfite + Thiocyanate (R01931, EC 2.8.1.1). Catalysed by thiosulfate/3-mercaptopyruvate sulfurtransferase: ABE83_08215, ABE83_16425.
* Adenylyl sulfate <=> P1,P4-Bis(5'-adenosyl)tetraphosphate. Adenylyl sulfate + ATP <=> Sulfate + P1,P4-Bis(5'-adenosyl)tetraphosphate (R01618, EC 2.7.7.53). Catalysed by ATP adenylyltransferase: ABE83_30445.
* AMP <=> Adenosine. ATP + Adenosine <=> ADP + AMP (R00185, EC 2.7.1.20). Catalysed by adenosine kinase: ABE83_06550, ABE83_27215.
* Adenosine <=> Adenine. Adenosine + Orthophosphate <=> Adenine + alpha-D-Ribose 1-phosphate (R01561, EC 2.4.2.1). Catalysed by purine-nucleoside phosphorylase: ABE83_12800; purine-nucleoside/S-methyl-5'-thioadenosine phosphorylase / adenosine deaminase: ABE83_27585.
* AMP <=> Adenine. AMP + Diphosphate <=> Adenine + 5-Phospho-alpha-D-ribose 1-diphosphate (R00190, EC 2.4.2.7). Catalysed by adenine phosphoribosyltransferase: ABE83_30525.
* P1,P4-Bis(5'-adenosyl)tetraphosphate <=> ADP. ADP + ATP <=> Orthophosphate + P1,P4-Bis(5'-adenosyl)tetraphosphate (R00126, EC 2.7.7.53). Catalysed by ATP adenylyltransferase: ABE83_30445.
* ATP <=> 3',5'-Cyclic AMP. ATP <=> 3',5'-Cyclic AMP + Diphosphate (R00089, EC 4.6.1.1). Catalysed by adenylate cyclase: ABE83_12745; adenylate cyclase, class 2: ABE83_15745.
* 3',5'-Cyclic AMP <=> AMP. 3',5'-Cyclic AMP + H2O <=> AMP (R00191, EC 3.1.4.53). Catalysed by 3',5'-cyclic-AMP phosphodiesterase: ABE83_14440.
* dATP <=> dADP. dATP + Pyruvate <=> dADP + Phosphoenolpyruvate (R01138, EC 2.7.1.40). Catalysed by pyruvate kinase: ABE83_10440, ABE83_28050.
* dADP <=> dAMP. ATP + dAMP <=> ADP + dADP (R01547, EC 2.7.4.3). Catalysed by adenylate kinase: ABE83_13745.
* dAMP <=> Deoxyadenosine. dAMP + H2O <=> Deoxyadenosine + Orthophosphate (R02088, EC 3.1.3.5). Catalysed by 5'-nucleotidase: ABE83_16580; 5'-nucleotidase: ABE83_23800.
* Deoxyadenosine <=> Deoxyinosine. Deoxyadenosine + H2O <=> Deoxyinosine + Ammonia (R02556, EC 3.5.4.4). Catalysed by adenosine deaminase: ABE83_01805, ABE83_12890, ABE83_14050.
* Deoxyadenosine <=> Adenine. Deoxyadenosine + Orthophosphate <=> Adenine + 2-Deoxy-D-ribose 1-phosphate (R02557, EC 2.4.2.1). Catalysed by purine-nucleoside phosphorylase: ABE83_12800.
* Dimethyl sulfone <=> Methanesulfonic acid. Dimethyl sulfone + 2 Reduced FMN + 2 Oxygen <=> Methanesulfonic acid + Formaldehyde + 2 FMN + 2 H2O (R10203, EC 1.14.14.35). Catalysed by dimethylsulfone monooxygenase: ABE83_28540.
* Methanesulfonic acid <=> Sulfite. Methanesulfonic acid + Reduced FMN + Oxygen <=> FMN + Sulfite + H2O + Formaldehyde (R10206, EC 1.14.14.34, 1.14.14.5). Catalysed by FMN reductase: ABE83_01810, ABE83_18770, ABE83_28550; alkanesulfonate monooxygenase: ABE83_28560, ABE83_31870.
* L-Methionine <=> Methanethiol. L-Methionine + H2O <=> Methanethiol + Ammonia + 2-Oxobutanoate (R00654, EC 4.4.1.11). Catalysed by methionine-gamma-lyase: ABE83_31485.
* Cob(I)yrinate a,c diamide <=> Adenosyl cobyrinate a,c diamide. Cob(I)yrinate a,c diamide + ATP <=> Adenosyl cobyrinate a,c diamide + Triphosphate (R05220, EC 2.5.1.17). Catalysed by cob(I)alamin adenosyltransferase: ABE83_10665; cob(I)alamin adenosyltransferase: ABE83_28695.
* 1-(5'-Phosphoribosyl)-5-amino-4-imidazolecarboxamide <=> 5-Amino-4-imidazolecarboxyamide. 1-(5'-Phosphoribosyl)-5-amino-4-imidazolecarboxamide + Diphosphate <=> 5-Amino-4-imidazolecarboxyamide + 5-Phospho-alpha-D-ribose 1-diphosphate (R04378, EC 2.4.2.7). Catalysed by adenine phosphoribosyltransferase: ABE83_30525.
* Hypoxanthine <=> Adenine. Adenine + H2O <=> Hypoxanthine + Ammonia (R01244, EC 3.5.4.2). Catalysed by adenine deaminase: ABE83_25390.
* Hypoxanthine <=> Deoxyinosine. Deoxyinosine + Orthophosphate <=> Hypoxanthine + 2-Deoxy-D-ribose 1-phosphate (R02748, EC 2.4.2.1). Catalysed by purine-nucleoside phosphorylase: ABE83_12800.
* IMP <=> Hypoxanthine. IMP + Diphosphate <=> Hypoxanthine + 5-Phospho-alpha-D-ribose 1-diphosphate (R01132, EC 2.4.2.8). Catalysed by hypoxanthine phosphoribosyltransferase: ABE83_20615.
* IMP <=> GMP. IMP + Ammonia + NADP+ <=> GMP + NADPH + H+ (R01134, EC 1.7.1.7). Catalysed by GMP reductase: ABE83_30750.
* Dimethylallyl diphosphate <=> tRNA containing 6-isopentenyladenosine. Dimethylallyl diphosphate + tRNA adenine <=> Diphosphate + tRNA containing 6-isopentenyladenosine (R01122, EC 2.5.1.75). Catalysed by tRNA dimethylallyltransferase: ABE83_08525.
* 3-Methyl-2-oxobutanoic acid <=> L-Valine. L-Valine + Pyruvate <=> 3-Methyl-2-oxobutanoic acid + L-Alanine (R01215, EC 2.6.1.66). Catalysed by alanine-synthesizing transaminase: ABE83_12510, ABE83_28195.
* 3-Methyl-2-oxobutanoic acid <=> L-Valine. L-Valine + H2O + NAD+ <=> 3-Methyl-2-oxobutanoic acid + Ammonia + NADH + H+ (R01434, EC 1.4.1.23). Catalysed by valine dehydrogenase (NAD+): ABE83_16935.
* 3-Methyl-2-oxobutanoic acid <=> [Dihydrolipoyllysine-residue (2-methylpropanoyl)transferase] S-(2-methylpropanoyl)dihydrolipoyllysine. 3-Methyl-2-oxobutanoic acid + Enzyme N6-(lipoyl)lysine <=> [Dihydrolipoyllysine-residue (2-methylpropanoyl)transferase] S-(2-methylpropanoyl)dihydrolipoyllysine + CO2 (R01701, EC 1.2.4.4). Catalysed by 2-oxoisovalerate dehydrogenase E1 component subunit alpha: ABE83_10130, ABE83_18495, ABE83_18580; 2-oxoisovalerate dehydrogenase E1 component subunit beta: ABE83_10125, ABE83_18500, ABE83_18585.
* 2-Oxobutanoate <=> 2-(alpha-Hydroxypropyl)thiamine diphosphate. 2-Oxobutanoate + Thiamin diphosphate <=> 2-(alpha-Hydroxypropyl)thiamine diphosphate + CO2 (R10996, EC 1.2.4.4). Catalysed by 2-oxoisovalerate dehydrogenase E1 component subunit alpha: ABE83_10130, ABE83_18495, ABE83_18580; 2-oxoisovalerate dehydrogenase E1 component subunit beta: ABE83_10125, ABE83_18500, ABE83_18585.
* 2-(alpha-Hydroxypropyl)thiamine diphosphate <=> Enzyme N6-(S-propyldihydrolipoyl)lysine. 2-(alpha-Hydroxypropyl)thiamine diphosphate + Enzyme N6-(lipoyl)lysine <=> Enzyme N6-(S-propyldihydrolipoyl)lysine + Thiamin diphosphate (R10997, EC 1.2.4.4). Catalysed by 2-oxoisovalerate dehydrogenase E1 component subunit alpha: ABE83_10130, ABE83_18495, ABE83_18580; 2-oxoisovalerate dehydrogenase E1 component subunit beta: ABE83_10125, ABE83_18500, ABE83_18585.
* (S)-3-Methyl-2-oxopentanoic acid <=> [Dihydrolipoyllysine-residue (2-methylpropanoyl)transferase] S-(2-methylbutanoyl)dihydrolipoyllysine. (S)-3-Methyl-2-oxopentanoic acid + Enzyme N6-(lipoyl)lysine <=> [Dihydrolipoyllysine-residue (2-methylpropanoyl)transferase] S-(2-methylbutanoyl)dihydrolipoyllysine + CO2 (R04225, EC 1.2.4.4). Catalysed by 2-oxoisovalerate dehydrogenase E1 component subunit alpha: ABE83_10130, ABE83_18495, ABE83_18580; 2-oxoisovalerate dehydrogenase E1 component subunit beta: ABE83_10125, ABE83_18500, ABE83_18585.
* (S)-2-Methylbutanoyl-CoA <=> [Dihydrolipoyllysine-residue (2-methylpropanoyl)transferase] S-(2-methylbutanoyl)dihydrolipoyllysine. (S)-2-Methylbutanoyl-CoA + Enzyme N6-(dihydrolipoyl)lysine <=> CoA + [Dihydrolipoyllysine-residue (2-methylpropanoyl)transferase] S-(2-methylbutanoyl)dihydrolipoyllysine (R03174, EC 2.3.1.168). Catalysed by 2-oxoisovalerate dehydrogenase E2 component (dihydrolipoyl transacylase): ABE83_10120, ABE83_18505, ABE83_18590.
* alpha-D-Glucose <=> D-Fructose (R00878, EC 5.3.1.5). Catalysed by xylose isomerase: ABE83_04185.
* D-Fructose <=> D-Fructose 6-phosphate. ATP + D-Fructose <=> ADP + D-Fructose 6-phosphate (R00760, EC 2.7.1.4). Catalysed by fructokinase: ABE83_33020.
* D-Fructose 1-phosphate <=> Glycerone phosphate. D-Fructose 1-phosphate <=> Glycerone phosphate + D-Glyceraldehyde (R02568, EC 4.1.2.13). Catalysed by fructose-bisphosphate aldolase, class II: ABE83_00445, ABE83_19635.
* D-Fructose 1-phosphate <=> D-Fructose 1,6-bisphosphate. ATP + D-Fructose 1-phosphate <=> ADP + D-Fructose 1,6-bisphosphate (R13203, EC 2.7.1.56). Catalysed by 1-phosphofructokinase: ABE83_34155.
* D-Fructose <=> D-Fructose 1-phosphate. Protein N(pi)-phospho-L-histidine + D-Fructose <=> Protein histidine + D-Fructose 1-phosphate (R03232, EC 2.7.1.202). Catalysed by fructose PTS system EIIBC or EIIC component: ABE83_34150.
* alpha-D-Glucose <=> beta-D-Glucose (R01602, EC 5.1.3.3). Catalysed by aldose 1-epimerase: ABE83_05115, ABE83_08375, ABE83_19625, ABE83_32905.
* beta-D-Glucose <=> beta-D-Glucose 6-phosphate. ATP + beta-D-Glucose <=> ADP + beta-D-Glucose 6-phosphate (R01600, EC 2.7.1.2). Catalysed by glucokinase: ABE83_05330, ABE83_15880, ABE83_27350, ABE83_32505.
* beta-D-Glucose <=> beta-D-Glucose 6-phosphate. Polyphosphate + beta-D-Glucose <=> Polyphosphate + beta-D-Glucose 6-phosphate (R02187, EC 2.7.1.63). Catalysed by polyphosphate glucokinase: ABE83_12175.
* alpha-D-Glucose 6-phosphate <=> alpha-D-Glucose. Protein N(pi)-phospho-L-histidine + D-Glucose <=> Protein histidine + alpha-D-Glucose 6-phosphate (R02738, EC 2.7.1.199). Catalysed by sugar PTS system EIIA component: ABE83_31045.
* CTP <=> CMP. CTP + H2O <=> CMP + Diphosphate (R00515, EC 3.6.1.-). Catalysed by nucleoside triphosphate pyrophosphatase: ABE83_12765.
* CMP <=> Cytidine. CMP + H2O <=> Cytidine + Orthophosphate (R00511, EC 3.1.3.5). Catalysed by 5'-nucleotidase: ABE83_16580; 5'-nucleotidase: ABE83_23800.
* Cytidine <=> Uridine. Cytidine + H2O <=> Uridine + Ammonia (R01878, EC 3.5.4.5). Catalysed by cytidine deaminase: ABE83_12945.
* Uracil <=> Cytosine. Cytosine + H2O <=> Uracil + Ammonia (R00974, EC 3.5.4.1). Catalysed by cytosine/creatinine deaminase: ABE83_14095.
* Uracil <=> Pseudouridine 5'-phosphate. Uracil + D-Ribose 5-phosphate <=> Pseudouridine 5'-phosphate + H2O (R01055, EC 4.2.1.70). Catalysed by pseudouridylate synthase: ABE83_23575, ABE83_28225.
* CMP <=> Cytidine. ATP + Cytidine <=> ADP + CMP (R00513, EC 2.7.1.48). Catalysed by uridine kinase: ABE83_12835.
* CMP <=> Cytidine. UTP + Cytidine <=> UDP + CMP (R00516). Catalysed by uridine kinase: ABE83_12835.
* CMP <=> Cytidine. GTP + Cytidine <=> GDP + CMP (R00517, EC 2.7.1.48). Catalysed by uridine kinase: ABE83_12835.
* CMP <=> Cytidine. dATP + Cytidine <=> dADP + CMP (R01548). Catalysed by uridine kinase: ABE83_12835.
* CMP <=> Cytidine. dGTP + Cytidine <=> dGDP + CMP (R02091). Catalysed by uridine kinase: ABE83_12835.
* CMP <=> Cytidine. dCTP + Cytidine <=> dCDP + CMP (R02371). Catalysed by uridine kinase: ABE83_12835.
* CMP <=> Cytidine. dUTP + Cytidine <=> dUDP + CMP (R02372). Catalysed by uridine kinase: ABE83_12835.
* CDP <=> CMP. ATP + CMP <=> ADP + CDP (R00512, EC 2.7.4.25). Catalysed by CMP/dCMP kinase: ABE83_29225.
* dCTP <=> dUTP. dCTP + H2O <=> dUTP + Ammonia (R02325, EC 3.5.4.13). Catalysed by dCTP deaminase: ABE83_19515.
* dUDP <=> dUMP. ATP + dUMP <=> ADP + dUDP (R02098, EC 2.7.4.9). Catalysed by dTMP kinase: ABE83_20305.
* D-Proline <=> 1-Pyrroline-2-carboxylate. D-Proline + Oxygen <=> 1-Pyrroline-2-carboxylate + Hydrogen peroxide (R02894, EC 1.4.3.3). Catalysed by D-amino-acid oxidase: ABE83_03790.
* L-Serine <=> Dehydroalanine. L-Serine <=> Dehydroalanine + H2O (R00590, EC 4.3.1.17). Catalysed by L-serine dehydratase: ABE83_10035.
* L-Serine <=> L-Cysteine. L-Serine + Hydrogen sulfide <=> L-Cysteine + H2O (R00891, EC 4.2.1.22). Catalysed by cystathionine beta-synthase: ABE83_06530, ABE83_22625.
* L-Serine <=> 5,10-Methylenetetrahydromethanopterin. L-Serine + 5,6,7,8-Tetrahydromethanopterin <=> 5,10-Methylenetetrahydromethanopterin + Glycine + H2O (R09099, EC 2.1.2.1). Catalysed by glycine hydroxymethyltransferase: glyA, ABE83_10030, ABE83_10750.
* D-Glycerate <=> 2-Hydroxy-3-oxopropanoate. D-Glycerate + NAD+ <=> 2-Hydroxy-3-oxopropanoate + NADH + H+ (R01745, EC 1.1.1.60). Catalysed by 2-hydroxy-3-oxopropionate reductase: ABE83_05610.
* D-Glycerate <=> 2-Hydroxy-3-oxopropanoate. D-Glycerate + NADP+ <=> 2-Hydroxy-3-oxopropanoate + NADPH + H+ (R01747, EC 1.1.1.60). Catalysed by 2-hydroxy-3-oxopropionate reductase: ABE83_05610.
* Chitin <=> N-Acetyl-D-glucosamine. Chitin + H2O <=> N-Acetyl-D-glucosamine + Chitin (R01206, EC 3.2.1.14). Catalysed by chitinase: ABE83_00955, ABE83_10685, ABE83_12125, ABE83_14260, ABE83_30795, ABE83_30870.
* Chitin <=> Chitobiose. Chitin + H2O <=> Chitobiose + Chitin (R02334, EC 3.2.1.14). Catalysed by chitinase: ABE83_00955, ABE83_10685, ABE83_12125, ABE83_14260, ABE83_30795, ABE83_30870.
* Chitobiose <=> N-Acetyl-D-glucosamine. Chitobiose + H2O <=> 2 N-Acetyl-D-glucosamine (R00022, EC 3.2.1.52). Catalysed by beta-N-acetylhexosaminidase: ABE83_11285, ABE83_24340; hexosaminidase: ABE83_05595, ABE83_13135, ABE83_23270.
* Uroporphyrinogen I <=> Coproporphyrinogen I. Uroporphyrinogen I <=> Coproporphyrinogen I + 4 CO2 (R04972, EC 4.1.1.37). Catalysed by uroporphyrinogen decarboxylase: ABE83_06370.
* Protoporphyrin <=> Magnesium protoporphyrin. ATP + Protoporphyrin + Magnesium cation + H2O <=> ADP + Orthophosphate + Magnesium protoporphyrin + 2 H+ (R03877, EC 6.6.1.1). Catalysed by magnesium chelatase subunit D: ABE83_28700.
* Heme <=> Heme O. Heme + H2O + trans,trans-Farnesyl diphosphate <=> Heme O + Diphosphate (R07411, EC 2.5.1.141). Catalysed by heme o synthase: ABE83_28405.
* Heme O <=> Heme A. Heme O + H2O + 2 Acceptor <=> Heme A + 2 Reduced acceptor (R07412, EC 1.17.99.9). Catalysed by heme a synthase: ABE83_28415.
* Heme <=> Biliverdin. Heme + 6 Reduced ferredoxin + 3 Oxygen + 6 H+ <=> Biliverdin + Fe2+ + CO + 6 Oxidized ferredoxin + 3 H2O (R11579, EC 1.14.15.20). Catalysed by heme oxygenase (biliverdin-producing, ferredoxin): ABE83_26695.
* Hydroxyproline <=> L-1-Pyrroline-3-hydroxy-5-carboxylate. Hydroxyproline + NAD+ <=> L-1-Pyrroline-3-hydroxy-5-carboxylate + NADH + H+ (R03291, EC 1.5.1.2). Catalysed by pyrroline-5-carboxylate reductase: ABE83_20895.
* Hydroxyproline <=> L-1-Pyrroline-3-hydroxy-5-carboxylate. Hydroxyproline + NADP+ <=> L-1-Pyrroline-3-hydroxy-5-carboxylate + NADPH + H+ (R03293, EC 1.5.1.2). Catalysed by pyrroline-5-carboxylate reductase: ABE83_20895.
* L-Proline <=> D-Proline (R01255, EC 5.1.1.4). Catalysed by proline racemase: ABE83_06885.
* alpha-D-Ribose 1-phosphate <=> D-Ribose 5-phosphate (R01057, EC 5.4.2.2, 5.4.2.7). Catalysed by phosphoglucomutase: ABE83_33675; phosphopentomutase: ABE83_33185.
* UMP <=> UTP. UTP + H2O <=> UMP + Diphosphate (R00662, EC 3.6.1.-). Catalysed by nucleoside triphosphate pyrophosphatase: ABE83_12765.
* UMP <=> Uridine. UMP + H2O <=> Uridine + Orthophosphate (R00963, EC 3.1.3.5). Catalysed by 5'-nucleotidase: ABE83_16580; 5'-nucleotidase: ABE83_23800.
* UMP <=> Uracil. UMP + Diphosphate <=> Uracil + 5-Phospho-alpha-D-ribose 1-diphosphate (R00966, EC 2.4.2.9). Catalysed by uracil phosphoribosyltransferase: ABE83_17420, ABE83_23595; pyrimidine operon attenuation protein / uracil phosphoribosyltransferase: ABE83_30650.
* UMP <=> Uridine. UTP + Uridine <=> UDP + UMP (R00967). Catalysed by uridine kinase: ABE83_12835.
* UMP <=> Uridine. GTP + Uridine <=> GDP + UMP (R00968, EC 2.7.1.48). Catalysed by uridine kinase: ABE83_12835.
* UMP <=> Uridine. ITP + Uridine <=> IDP + UMP (R00970). Catalysed by uridine kinase: ABE83_12835.
* UMP <=> Uridine. dGTP + Uridine <=> dGDP + UMP (R01880). Catalysed by uridine kinase: ABE83_12835.
* UMP <=> Uridine. dTTP + Uridine <=> dTDP + UMP (R02097). Catalysed by uridine kinase: ABE83_12835.
* UMP <=> Uridine. dCTP + Uridine <=> dCDP + UMP (R02327). Catalysed by uridine kinase: ABE83_12835.
* UMP <=> Uridine. dUTP + Uridine <=> dUDP + UMP (R02332). Catalysed by uridine kinase: ABE83_12835.
* Thiamin diphosphate <=> Thiamin monophosphate. Thiamin diphosphate + H2O <=> Thiamin monophosphate + Orthophosphate (R00615, EC 3.6.1.-). Catalysed by ribosome biogenesis GTPase / thiamine phosphate phosphatase: ABE83_05860, ABE83_11400.
* Thiamin diphosphate <=> Thiamin triphosphate. Thiamin diphosphate + ADP <=> Thiamin triphosphate + AMP (R11319, EC 2.7.4.3). Catalysed by adenylate kinase: ABE83_13745.
* 1-Phosphatidyl-D-myo-inositol <=> Inositol 1-phosphate. 1-Phosphatidyl-D-myo-inositol + H2O <=> Inositol 1-phosphate + 1,2-Diacyl-sn-glycerol (R03332, EC 3.1.4.3, 4.6.1.13). Catalysed by phospholipase C: ABE83_03320, ABE83_09875; 1-phosphatidylinositol phosphodiesterase: ABE83_16490.
* Inositol 1-phosphate <=> myo-Inositol. Inositol 1-phosphate + H2O <=> myo-Inositol + Orthophosphate (R01185, EC 3.1.3.25). Catalysed by myo-inositol-1(or 4)-monophosphatase: ABE83_06205, ABE83_08185.
* myo-Inositol <=> 2,4,6/3,5-Pentahydroxycyclohexanone. myo-Inositol + NAD+ <=> 2,4,6/3,5-Pentahydroxycyclohexanone + NADH + H+ (R01183, EC 1.1.1.18). Catalysed by myo-inositol 2-dehydrogenase / D-chiro-inositol 1-dehydrogenase: ABE83_05355.
* 2,4,6/3,5-Pentahydroxycyclohexanone <=> 3D-3,5/4-Trihydroxycyclohexane-1,2-dione. 2,4,6/3,5-Pentahydroxycyclohexanone <=> 3D-3,5/4-Trihydroxycyclohexane-1,2-dione + H2O (R02782, EC 4.2.1.44). Catalysed by inosose dehydratase: ABE83_24600.
* 3D-3,5/4-Trihydroxycyclohexane-1,2-dione <=> 5-Deoxy-D-glucuronate. 3D-3,5/4-Trihydroxycyclohexane-1,2-dione + H2O <=> 5-Deoxy-D-glucuronate (R08603, EC 3.7.1.22). Catalysed by 3D-(3,5/4)-trihydroxycyclohexane-1,2-dione acylhydrolase (decyclizing): ABE83_24620.
* 5-Deoxy-D-glucuronate <=> 2-Deoxy-5-keto-D-gluconic acid (R08503, EC 5.3.1.30). Catalysed by 5-deoxy-glucuronate isomerase: ABE83_24615.
* 1-Phosphatidyl-D-myo-inositol <=> Phosphatidyl-myo-inositol monomannoside. GDP-D-mannose + 1-Phosphatidyl-D-myo-inositol <=> GDP + Phosphatidyl-myo-inositol monomannoside (R12038, EC 2.4.1.345). Catalysed by phosphatidyl-myo-inositol alpha-mannosyltransferase: ABE83_30470.
* Triacylated phosphatidyl-myo-inositol monomannoside <=> Triacylated phosphatidyl-myo-inositol dimannoside. GDP-D-mannose + Triacylated phosphatidyl-myo-inositol monomannoside <=> GDP + Triacylated phosphatidyl-myo-inositol dimannoside (R12041, EC 2.4.1.346). Catalysed by phosphatidyl-myo-inositol dimannoside synthase: ABE83_27320.
* Phosphatidyl-myo-inositol monomannoside <=> Phosphatidyl-myo-inositol dimannoside. GDP-D-mannose + Phosphatidyl-myo-inositol monomannoside <=> GDP + Phosphatidyl-myo-inositol dimannoside (R12040, EC 2.4.1.346). Catalysed by phosphatidyl-myo-inositol dimannoside synthase: ABE83_27320.
* Menaquinone <=> Menaquinol. Menaquinone + H+ + NADH <=> Menaquinol + NAD+ (R02964, EC 1.6.5.2). Catalysed by NAD(P)H dehydrogenase (quinone): ABE83_20570, ABE83_21420, ABE83_26400; NAD(P)H dehydrogenase (quinone): ABE83_11120, ABE83_14225, ABE83_25540.
* 2-Polyprenyl-6-methoxy-1,4-benzoquinone <=> 2-Polyprenyl-3-methyl-6-methoxy-1,4-benzoquinone. 2-Polyprenyl-6-methoxy-1,4-benzoquinone + S-Adenosyl-L-methionine <=> 2-Polyprenyl-3-methyl-6-methoxy-1,4-benzoquinone + S-Adenosyl-L-homocysteine (R08774). Catalysed by demethylmenaquinone methyltransferase / 2-methoxy-6-polyprenyl-1,4-benzoquinol methylase: ABE83_14465.
* Links Ubiquinol and Ubiquinone. 2 Ubiquinol + Oxygen + 4 H+ <=> 2 Ubiquinone + 2 H2O + 4 H+ (R11325, EC 7.1.1.7). Catalysed by cytochrome bd ubiquinol oxidase subunit I: ABE83_17985; cytochrome bd ubiquinol oxidase subunit II: ABE83_08640, ABE83_17980.
* L-Homocysteine <=> L-Methionine. S-Methyl-L-methionine + L-Homocysteine <=> 2 L-Methionine (R11063, EC 2.1.1.10). Catalysed by homocysteine S-methyltransferase: ABE83_06750.
* meso-2,6-Diaminoheptanedioate <=> UDP-N-acetylmuramoyl-L-alanyl-gamma-D-glutamyl-meso-2,6-diaminopimelate. ATP + UDP-N-acetylmuramoyl-L-alanyl-D-glutamate + meso-2,6-Diaminoheptanedioate <=> ADP + Orthophosphate + UDP-N-acetylmuramoyl-L-alanyl-gamma-D-glutamyl-meso-2,6-diaminopimelate (R02788, EC 6.3.2.13). Catalysed by UDP-N-acetylmuramoyl-L-alanyl-D-glutamate--2,6-diaminopimelate ligase: ABE83_27545.
* UDP-N-acetylmuramoyl-L-alanyl-gamma-D-glutamyl-meso-2,6-diaminopimelate <=> UDP-N-acetylmuramoyl-L-alanyl-D-glutamyl-6-carboxy-L-lysyl-D-alanyl-D-alanine. ATP + UDP-N-acetylmuramoyl-L-alanyl-gamma-D-glutamyl-meso-2,6-diaminopimelate + D-Alanyl-D-alanine <=> ADP + Orthophosphate + UDP-N-acetylmuramoyl-L-alanyl-D-glutamyl-6-carboxy-L-lysyl-D-alanyl-D-alanine (R04617, EC 6.3.2.10). Catalysed by UDP-N-acetylmuramoyl-tripeptide--D-alanyl-D-alanine ligase: ABE83_27550.
